AGORA2 Streptococcus mitis SK1073: Folate metabolism
Organism: Streptococcus mitis SK1073
27 reactions and 29 genes.

1. 4-amino-4-deoxychorismate synthase, EC 2.6.1.85
   chorismate + L-glutamine → 4-amino-4-deoxychorismate + L-glutamate  (cytosol)
   Genes: 1008452.3.5_21.peg or 1008452.3.666_22.peg
   MetaNetX MNXR30623

2. 4-aminobenzoate synthase, EC 4.1.3.38
   4-amino-4-deoxychorismate → 4-Aminobenzoate + H+ + Pyruvate  (cytosol)
   Genes: 1008452.3.666_22.peg
   MetaNetX MNXR467

3. dihydropteroate synthase, EC 2.5.1.15
   2-Amino-4-hydroxy-6-hydroxymethyl-7,8-dihydropteridine + 4-Aminobenzoate → Dihydropteroate + H2O  (cytosol)
   Genes: (WP_000240955.1 or HMPREF9958_RS06320) or WP_004241726.1
   MetaNetX MNXR1587

4. dihydrofolate synthase, EC 6.3.2.12
   ATP + Dihydropteroate + L-glutamate → ADP + 7,8-Dihydrofolate + H+ + phosphate  (cytosol)
   Genes: 1008452.3.1029_11_19.peg or 1008452.3.621_11_19.peg
   MetaNetX MNXR32670

5. dihydrofolate reductase, EC 1.5.1.3
   7,8-Dihydrofolate + NADP+ ⇌ Folate + NADPH  (cytosol)
   Genes: WP_000162456.1 or HMPREF9958_RS06910
   MetaNetX MNXR2269

6. Dihydrofolate Reductase, EC 1.5.1.3
   7,8-Dihydrofolate + H+ + NADPH ⇌ NADP+ + 5,6,7,8-Tetrahydrofolate  (cytosol)
   Genes: 1008452.3.741_12.peg
   Rhea 15012; KEGG R00939; MetaNetX MNXR97401

7. 5-Formyltetrahydrofolate:L-glutamate N-formiminotransferase
   5-formyltetrahydrofolate(2-) + L-glutamate ⇌ H+ + N-Formyl-L-glutamate + 5,6,7,8-Tetrahydrofolate  (cytosol)
   Genes: WP_000163709.1 or HMPREF9958_RS07195

8. TetrahydrofolateL-glutamate gamma-ligase (ADP-forming), EC 6.3.2.17
   ATP + L-glutamate + 5,6,7,8-Tetrahydrofolate → ADP + H+ + phosphate + Tetrahydrofolyl-[Glu](2)  (cytosol)
   Genes: 1008452.3.1029_11_19.peg or 1008452.3.621_11_19.peg
   MetaNetX MNXR82872

9. Formate-Tetrahydrofolate Ligase, EC 6.3.2.17
   ATP + Formate + 5,6,7,8-Tetrahydrofolate → 10-Formyltetrahydrofolate + ADP + phosphate  (cytosol)
   Genes: WP_000845255.1 or HMPREF9958_RS12185
   MetaNetX MNXR2319

10. Folylpolyglutamate Synthetase (10Fthf), EC 6.3.2.17
   10-Formyltetrahydrofolate + ATP + 4 L-glutamate → 10-formyltetrahydrofolate-[Glu](5) + ADP + 3 H2O + H+ + phosphate  (cytosol)
   Genes: (HMPREF9958_RS06315 or HMPREF9958_RS08325) and (WP_004241135.1 or HMPREF9958_RS06315 or WP_000464354.1 or HMPREF9958_RS08325)
   MetaNetX MNXR81305

11. Methenyltetrahydrofolate Cyclohydrolase, EC 3.5.4.9
   H2O + 5,10-Methenyltetrahydrofolate ⇌ 10-Formyltetrahydrofolate + H+  (cytosol)
   Genes: (WP_000845255.1 or HMPREF9958_RS12185) or (HMPREF9958_RS09790 and HMPREF9958_RS09790)
   Rhea 23703; KEGG R01655; MetaNetX MNXR101748

12. Glutamate formiminotransferase (EC 2.1.2.5) @ Glutamate formyltransferase
   5-Formiminotetrahydrofolate + L-glutamate ⇌ N-Formimidoyl-L-glutamate + H+ + 5,6,7,8-Tetrahydrofolate  (cytosol)
   Genes: HMPREF9958_RS07195 or WP_000163709.1
   MetaNetX MNXR32839

13. Glycine Cleavage System, EC 2.1.2.10
   Glycine + NAD+ + 5,6,7,8-Tetrahydrofolate → CO2 + 5,10-Methylenetetrahydrofolate + NADH + Ammonium  (cytosol)
   Genes: WP_000820825.1 or HMPREF9958_RS04800
   MetaNetX MNXR83036

14. methylenetetrahydrofolate reductase NADPH2, EC 1.5.1.20
   5-Methyltetrahydrofolate + NADP+ ⇌ 2 H+ + 5,10-Methylenetetrahydrofolate + NADPH  (cytosol)
   Genes: HMPREF9958_RS07105
   MetaNetX MNXR3645

15. Methylenetetrahydrofolate Dehydrogenase (NADP), EC 1.5.1.5
   5,10-Methylenetetrahydrofolate + NADP+ ⇌ 5,10-Methenyltetrahydrofolate + NADPH  (cytosol)
   Genes: HMPREF9958_RS09790 and HMPREF9958_RS09790
   Rhea 22815; KEGG R01220; MetaNetX MNXR101749

16. aminomethyltransferase
   5-formyltetrahydrofolate(2-) + H+ ⇌ H2O + 5,10-Methenyltetrahydrofolate  (cytosol)
   Genes: HMPREF9958_RS04800 or WP_000820825.1
   MetaNetX MNXR2272

17. rxn03005
   N2-Formyl-N1-(5-phospho-D-ribosyl)glycinamide + 2 H+ + 5,6,7,8-Tetrahydrofolate ⇌ N1-(5-Phospho-D-ribosyl)glycinamide + H2O + 5,10-Methenyltetrahydrofolate  (cytosol)
   Genes: WP_000820825.1 or HMPREF9958_RS04800

18. dihydropteroate synthase, EC 2.5.1.15
   2-Amino-4-hydroxy-6-hydroxymethyl-7,8-dihydropteridine diphosphate + 4-Aminobenzoate → Dihydropteroate + Diphosphate  (cytosol)
   Genes: 1008452.3.622.peg
   MetaNetX MNXR69004

19. alkaline phosphatase (Dihydroneopterin), EC 3.1.3.1
   7,8-dihydroneopterin 3-triphosphate(4-) + 3 H2O → Dihydroneopterin + 2 H+ + 3 phosphate  (cytosol)
   Genes: WP_029690068.1
   MetaNetX MNXR603

20. dihydroneopterin aldolase, EC 4.1.2.25
   Dihydroneopterin → 2-Amino-4-hydroxy-6-hydroxymethyl-7,8-dihydropteridine + glycolaldehyde  (cytosol)
   Genes: 1008452.3.619_7.peg
   MetaNetX MNXR1567

21. 2-amino-4-hydroxy-6-hydroxymethyldihydropteridine diphosphokinase, EC 2.7.6.3
   2-Amino-4-hydroxy-6-hydroxymethyl-7,8-dihydropteridine + ATP → 2-Amino-4-hydroxy-6-hydroxymethyl-7,8-dihydropteridine diphosphate + AMP + H+  (cytosol)
   Genes: 1008452.3.619_7.peg
   MetaNetX MNXR55638

22. Meso-diaminopimelate D-dehydrogenase, EC 1.4.1.16
   meso-2,6-Diaminoheptanedioate + H2O + NADP+ ⇌ H+ + L-2-Amino-6-oxopimelate + NADPH + Ammonium  (cytosol)
   Genes: 1008452.3.599.peg
   MetaNetX MNXR93769

23. 5-Formethyltetrahydrofolate Cyclo-Ligase, EC 6.3.3.2
   5-formyltetrahydrofolate(2-) + ATP → ADP + 5,10-Methenyltetrahydrofolate + phosphate  (cytosol)
   Genes: WP_000642769.1 or HMPREF9958_RS04430
   Rhea 10491; KEGG R02301; MetaNetX MNXR99668

24. GTP 7, 8-8, 9-Dihydrolase, EC 3.5.4.16
   GTP + H2O → Formamidopyrimidine nucleoside triphosphate  (cytosol)
   Genes: HMPREF9958_RS06310
   MetaNetX MNXR2834

25. Formamidopyrimidine Nucleoside Triphosphate 7, 8-8, 9-Dihydrolase, EC 3.5.4.16
   Formamidopyrimidine nucleoside triphosphate + H2O → 2,5-Diaminopyrimidine nucleoside triphosphate + Formate + H+  (cytosol)
   Genes: HMPREF9958_RS06310
   MetaNetX MNXR85297

26. GTP 7, 8-8, 9-Dihydrolase, EC 3.5.4.16
   2,5-Diaminopyrimidine nucleoside triphosphate → 2,5-Diamino-6-(5-triphosphoryl-3,4-trihydroxy-2-oxopentyl)- amino-4-oxopyrimidine  (cytosol)
   Genes: HMPREF9958_RS06310
   MetaNetX MNXR74388

27. 2-Amino-4-Hydroxy-6- (Erythro-1, 2, 3-Trihydroxypropyl) Dihydropteridine Triphosphate 7, 8-8, 9-Dihydrolase, EC 3.5.4.16
   7,8-dihydroneopterin 3-triphosphate(4-) + H2O → 2,5-Diamino-6-(5-triphosphoryl-3,4-trihydroxy-2-oxopentyl)- amino-4-oxopyrimidine  (cytosol)
   Genes: HMPREF9958_RS06310
   MetaNetX MNXR74304

Genes: WP_000163709.1, HMPREF9958_RS07195, 1008452.3.666_22.peg, 1008452.3.5_21.peg, WP_029690068.1, 1008452.3.599.peg, WP_000162456.1, HMPREF9958_RS06910, 1008452.3.741_12.peg, 1008452.3.1029_11_19.peg, 1008452.3.621_11_19.peg, 1008452.3.619_7.peg, WP_000240955.1, HMPREF9958_RS06320, WP_004241726.1, 1008452.3.622.peg, HMPREF9958_RS04800, WP_000820825.1, HMPREF9958_RS06315, HMPREF9958_RS08325, WP_004241135.1, WP_000464354.1, WP_000642769.1, HMPREF9958_RS04430, WP_000845255.1, HMPREF9958_RS12185, HMPREF9958_RS07105, HMPREF9958_RS09790, HMPREF9958_RS06310